A KEGG organism pathway
Organism: Pseudomonas azotoformans (Prokaryotes > Bacteria > other Gammaproteobacteria > Pseudomonas)
Derived from the reference map by orthology, which does not show that the pathway is active here.

Reaction sequence 1:
1) D-Fructose 6-phosphate => D-Glucosamine 6-phosphate. L-Glutamine + D-Fructose 6-phosphate <=> L-Glutamate + D-Glucosamine 6-phosphate (R00768, EC 2.6.1.16). Catalysed by glutamine---fructose-6-phosphate transaminase (isomerizing): AYR47_01045, AYR47_06975.
2) D-Glucosamine 6-phosphate => alpha-D-Glucosamine 1-phosphate. alpha-D-Glucosamine 1-phosphate <=> D-Glucosamine 6-phosphate (R02060, EC 5.4.2.10). Catalysed by phosphoglucosamine mutase: glmM (AYR47_02195).
3) alpha-D-Glucosamine 1-phosphate => N-Acetyl-alpha-D-glucosamine 1-phosphate. Acetyl-CoA + alpha-D-Glucosamine 1-phosphate <=> CoA + N-Acetyl-alpha-D-glucosamine 1-phosphate (R05332, EC 2.3.1.157). Catalysed by bifunctional UDP-N-acetylglucosamine pyrophosphorylase / glucosamine-1-phosphate N-acetyltransferase: glmU (AYR47_06985); glucosamine-1-phosphate N-acetyltransferase: AYR47_21430.
4) N-Acetyl-alpha-D-glucosamine 1-phosphate => UDP-N-acetyl-alpha-D-glucosamine. UTP + N-Acetyl-alpha-D-glucosamine 1-phosphate <=> Diphosphate + UDP-N-acetyl-alpha-D-glucosamine (R00416, EC 2.7.7.23). Catalysed by bifunctional UDP-N-acetylglucosamine pyrophosphorylase / glucosamine-1-phosphate N-acetyltransferase: glmU.
5) UDP-N-acetyl-alpha-D-glucosamine => UDP-N-acetyl-3-(1-carboxyvinyl)-D-glucosamine. Phosphoenolpyruvate + UDP-N-acetyl-alpha-D-glucosamine <=> UDP-N-acetyl-3-(1-carboxyvinyl)-D-glucosamine + Orthophosphate (R00660, EC 2.5.1.7). Catalysed by UDP-N-acetylglucosamine 1-carboxyvinyltransferase: AYR47_11780.
6) UDP-N-acetyl-3-(1-carboxyvinyl)-D-glucosamine => UDP-N-acetylmuramate. UDP-N-acetylmuramate + NAD+ <=> UDP-N-acetyl-3-(1-carboxyvinyl)-D-glucosamine + NADH + H+ (R03191, EC 1.3.1.98). Catalysed by UDP-N-acetylmuramate dehydrogenase: AYR47_25355. Alternatively: UDP-N-acetylmuramate + NADP+ <=> UDP-N-acetyl-3-(1-carboxyvinyl)-D-glucosamine + NADPH + H+ (R03192, EC 1.3.1.98). Catalysed by UDP-N-acetylmuramate dehydrogenase: AYR47_25355.

Reaction sequence 2:
1) D-Ribulose 5-phosphate => D-Arabinose 5-phosphate. D-Arabinose 5-phosphate <=> D-Ribulose 5-phosphate (R01530, EC 5.3.1.13). Catalysed by arabinose-5-phosphate isomerase: AYR47_11745.
2) D-Arabinose 5-phosphate => 3-Deoxy-D-manno-octulosonate 8-phosphate. 3-Deoxy-D-manno-octulosonate 8-phosphate + Orthophosphate <=> Phosphoenolpyruvate + D-Arabinose 5-phosphate + H2O (R03254, EC 2.5.1.55). Catalysed by 2-dehydro-3-deoxyphosphooctonate aldolase (KDO 8-P synthase): AYR47_13650.
3) 3-Deoxy-D-manno-octulosonate 8-phosphate => 3-Deoxy-D-manno-octulosonate. 3-Deoxy-D-manno-octulosonate 8-phosphate + H2O <=> 3-Deoxy-D-manno-octulosonate + Orthophosphate (R03350, EC 3.1.3.45). Catalysed by 3-deoxy-D-manno-octulosonate 8-phosphate phosphatase (KDO 8-P phosphatase): AYR47_11740.
4) 3-Deoxy-D-manno-octulosonate => CMP-3-deoxy-D-manno-octulosonate. CTP + 3-Deoxy-D-manno-octulosonate <=> Diphosphate + CMP-3-deoxy-D-manno-octulosonate (R03351, EC 2.7.7.38). Catalysed by 3-deoxy-manno-octulosonate cytidylyltransferase (CMP-KDO synthetase): AYR47_25365.

Reaction sequence 3:
1) D-Glucose 1-phosphate => dTDP-glucose. dTTP + D-Glucose 1-phosphate <=> Diphosphate + dTDP-glucose (R02328, EC 2.7.7.24). Catalysed by glucose-1-phosphate thymidylyltransferase: AYR47_08500.
2) dTDP-glucose => dTDP-4-oxo-6-deoxy-D-glucose. dTDP-glucose <=> dTDP-4-oxo-6-deoxy-D-glucose + H2O (R06513, EC 4.2.1.46). Catalysed by dTDP-glucose 4,6-dehydratase: AYR47_08505.
3) dTDP-4-oxo-6-deoxy-D-glucose <=> dTDP-4-dehydro-beta-L-rhamnose (R06514, EC 5.1.3.13). Catalysed by dTDP-4-dehydrorhamnose 3,5-epimerase: AYR47_08495.
4) dTDP-4-dehydro-beta-L-rhamnose => dTDP-L-rhamnose. dTDP-L-rhamnose + NADP+ <=> dTDP-4-dehydro-beta-L-rhamnose + NADPH + H+ (R02777, EC 1.1.1.133). Catalysed by dTDP-4-dehydrorhamnose reductase: AYR47_03555, AYR47_08490.

Reaction sequence 4:
1) 1,6-Anhydro-N-acetyl-beta-muramate => N-Acetylmuramic acid 6-phosphate. ATP + 1,6-Anhydro-N-acetyl-beta-muramate + H2O <=> ADP + N-Acetylmuramic acid 6-phosphate (R12755, EC 2.7.1.170). Catalysed by anhydro-N-acetylmuramic acid kinase: AYR47_03895.
2) N-Acetylmuramic acid 6-phosphate => N-Acetylmuramate. N-Acetylmuramic acid 6-phosphate + H2O <=> N-Acetylmuramate + Orthophosphate (R11785, EC 3.1.3.105). Catalysed by N-acetyl-D-muramate 6-phosphate phosphatase: AYR47_15345.
3) N-Acetylmuramate => N-Acetylmuramic acid alpha-1-phosphate. N-Acetylmuramate + ATP <=> N-Acetylmuramic acid alpha-1-phosphate + ADP (R11024, EC 2.7.1.221). Catalysed by N-acetylmuramate 1-kinase: AYR47_04050.
4) N-Acetylmuramic acid alpha-1-phosphate => UDP-N-acetylmuramate. N-Acetylmuramic acid alpha-1-phosphate + UTP <=> UDP-N-acetylmuramate + Diphosphate (R11025, EC 2.7.7.99). Catalysed by N-acetyl-alpha-D-muramate 1-phosphate uridylyltransferase: AYR47_04045.

Reaction sequence 5:
1) alpha-D-Glucose => alpha-D-Glucose 6-phosphate. ATP + alpha-D-Glucose <=> ADP + alpha-D-Glucose 6-phosphate (R01786, EC 2.7.1.2). Catalysed by glucokinase: AYR47_00725.
2) alpha-D-Glucose 6-phosphate => D-Glucose 1-phosphate. D-Glucose 1-phosphate <=> alpha-D-Glucose 6-phosphate (R00959, EC 5.4.2.2). Catalysed by phosphoglucomutase: AYR47_22015.
3) D-Glucose 1-phosphate => UDP-glucose. UTP + D-Glucose 1-phosphate <=> Diphosphate + UDP-glucose (R00289, EC 2.7.7.9). Catalysed by UTP--glucose-1-phosphate uridylyltransferase: AYR47_22775.

Reaction sequence 6:
1) GDP-mannose => GDP-4-dehydro-6-deoxy-D-mannose. GDP-mannose <=> GDP-4-dehydro-6-deoxy-D-mannose + H2O (R00888, EC 4.2.1.47). Catalysed by GDPmannose 4,6-dehydratase: AYR47_19480.
2) GDP-4-dehydro-6-deoxy-D-mannose => GDP-L-fucose. GDP-L-fucose + NADP+ <=> GDP-4-dehydro-6-deoxy-D-mannose + NADPH + H+ (R05692, EC 1.1.1.271). Catalysed by GDP-L-fucose synthase: AYR47_19485.

Reaction sequence 7 (genes listed for only part of it):
1) Sedoheptulose 7-phosphate <=> D-glycero-beta-D-manno-Heptose 7-phosphate (R05645, EC 5.3.1.28). Catalysed by D-sedoheptulose 7-phosphate isomerase: AYR47_11945.
2) D-glycero-beta-D-manno-Heptose 7-phosphate => D-glycero-beta-D-manno-Heptose 1,7-bisphosphate. ATP + D-glycero-beta-D-manno-Heptose 7-phosphate <=> ADP + D-glycero-beta-D-manno-Heptose 1,7-bisphosphate (R05646, EC 2.7.1.167). Catalysed by D-beta-D-heptose 7-phosphate kinase / D-beta-D-heptose 1-phosphate adenosyltransferase: AYR47_09610.
3) D-glycero-beta-D-manno-Heptose 1,7-bisphosphate => D-glycero-beta-D-manno-Heptose 1-phosphate. D-glycero-beta-D-manno-Heptose 1,7-bisphosphate + H2O <=> D-glycero-beta-D-manno-Heptose 1-phosphate + Orthophosphate (R05647, EC 3.1.3.82). Catalysed by D-glycero-D-manno-heptose 1,7-bisphosphate phosphatase: AYR47_07115.
4) D-glycero-beta-D-manno-Heptose 1-phosphate => ADP-D-glycero-beta-D-manno-heptose. ATP + D-glycero-beta-D-manno-Heptose 1-phosphate <=> Diphosphate + ADP-D-glycero-beta-D-manno-heptose (R05644, EC 2.7.7.70). Catalysed by D-beta-D-heptose 7-phosphate kinase / D-beta-D-heptose 1-phosphate adenosyltransferase: AYR47_09610.
5) ADP-D-glycero-beta-D-manno-heptose => ADP-L-glycero-beta-D-manno-heptose. Reaction R05176. No gene is listed for this step.

Reaction sequence 8 (genes listed for only part of it):
1) UDP-N-acetyl-alpha-D-glucosamine => UDP-N-acetyl-2-amino-2-deoxy-D-glucuronate. UDP-N-acetyl-alpha-D-glucosamine + 2 NAD+ + H2O <=> UDP-N-acetyl-2-amino-2-deoxy-D-glucuronate + 2 NADH + 2 H+ (R00421, EC 1.1.1.136). Catalysed by UDP-N-acetyl-D-glucosamine dehydrogenase: AYR47_15415.
2) UDP-N-acetyl-2-amino-2-deoxy-D-glucuronate => UDP-2-acetamido-2-deoxy-alpha-D-ribo-hex-3-uluronate. UDP-N-acetyl-2-amino-2-deoxy-D-glucuronate + NAD+ <=> UDP-2-acetamido-2-deoxy-alpha-D-ribo-hex-3-uluronate + NADH + H+ (R10140, EC 1.1.1.335). Catalysed by UDP-N-acetyl-2-amino-2-deoxyglucuronate dehydrogenase: AYR47_15420.
3) UDP-2-acetamido-2-deoxy-alpha-D-ribo-hex-3-uluronate => UDP-2-acetamido-3-amino-2,3-dideoxy-alpha-D-glucuronate. UDP-2-acetamido-2-deoxy-alpha-D-ribo-hex-3-uluronate + L-Glutamate <=> UDP-2-acetamido-3-amino-2,3-dideoxy-alpha-D-glucuronate + 2-Oxoglutarate (R10141, EC 2.6.1.98). Catalysed by UDP-2-acetamido-2-deoxy-ribo-hexuluronate aminotransferase: AYR47_15430.
4) UDP-2-acetamido-3-amino-2,3-dideoxy-alpha-D-glucuronate => UDP-2,3-diacetamido-2,3-dideoxy-alpha-D-glucuronate. Acetyl-CoA + UDP-2-acetamido-3-amino-2,3-dideoxy-alpha-D-glucuronate <=> CoA + UDP-2,3-diacetamido-2,3-dideoxy-alpha-D-glucuronate (R10100, EC 2.3.1.201). Catalysed by UDP-2-acetamido-3-amino-2,3-dideoxy-glucuronate N-acetyltransferase: AYR47_15425.
5) UDP-2,3-diacetamido-2,3-dideoxy-alpha-D-glucuronate => UDP-2,3-diacetamido-2,3-dideoxy-alpha-D-mannuronate. Reaction R09600. No gene is listed for this step.

Reaction sequence 9 (genes listed for only part of it):
1) UDP-glucose => UDP-glucuronate. UDP-glucose + H2O + 2 NAD+ <=> UDP-glucuronate + 2 NADH + 2 H+ (R00286, EC 1.1.1.22). Catalysed by UDPglucose 6-dehydrogenase: AYR47_19440, AYR47_22480.
2) UDP-glucuronate => UDP-L-Ara4O. UDP-glucuronate + NAD+ <=> UDP-L-Ara4O + CO2 + NADH + H+ (R07658, EC 1.1.1.305). Catalysed by UDP-4-amino-4-deoxy-L-arabinose formyltransferase / UDP-glucuronic acid dehydrogenase (UDP-4-keto-hexauronic acid decarboxylating): AYR47_22455.
3) UDP-L-Ara4O => UDP-L-Ara4N. Reaction R07659. No gene is listed for this step.
4) UDP-L-Ara4N => UDP-L-Ara4FN. 10-Formyltetrahydrofolate + UDP-L-Ara4N <=> Tetrahydrofolate + UDP-L-Ara4FN (R07660, EC 2.1.2.13). Catalysed by UDP-4-amino-4-deoxy-L-arabinose formyltransferase / UDP-glucuronic acid dehydrogenase (UDP-4-keto-hexauronic acid decarboxylating): AYR47_22455.
5) UDP-L-Ara4FN => Undecaprenyl phosphate alpha-L-Ara4FN. UDP-L-Ara4FN + di-trans,poly-cis-Undecaprenyl phosphate <=> Undecaprenyl phosphate alpha-L-Ara4FN + UDP (R07661, EC 2.4.2.53). Catalysed by undecaprenyl-phosphate 4-deoxy-4-formamido-L-arabinose transferase: AYR47_22450.
6) Undecaprenyl phosphate alpha-L-Ara4FN => Undecaprenyl phosphate alpha-L-Ara4N. Undecaprenyl phosphate alpha-L-Ara4FN + H2O <=> Undecaprenyl phosphate alpha-L-Ara4N + Formate (R07662, EC 3.5.1.-). Catalysed by undecaprenyl phosphate-alpha-L-ara4FN deformylase: AYR47_22460.

Reaction sequence 10 (genes listed for only part of it):
1) D-Fructose 6-phosphate <=> D-Mannose 6-phosphate. D-Mannose 6-phosphate <=> D-Fructose 6-phosphate (R00772, EC 5.3.1.8). Catalysed by mannose-1-phosphate guanylyltransferase / mannose-6-phosphate isomerase: AYR47_12175, AYR47_17085.
2) D-Mannose 6-phosphate => D-Mannose 1-phosphate. Reaction R01818. No gene is listed for this step.
3) D-Mannose 1-phosphate => GDP-mannose. GTP + D-Mannose 1-phosphate <=> Diphosphate + GDP-mannose (R00885, EC 2.7.7.13). Catalysed by mannose-1-phosphate guanylyltransferase: cpsB (AYR47_19500); mannose-1-phosphate guanylyltransferase / mannose-6-phosphate isomerase: AYR47_12175, AYR47_17085.
4) GDP-mannose => GDP-4-dehydro-6-deoxy-D-mannose. Reaction R00888 (AYR47_19480), as in step 1 of reaction sequence 6.
5) GDP-4-dehydro-6-deoxy-D-mannose => GDP-4-amino-4,6-dideoxy-alpha-D-mannose. Reaction R10460. No gene is listed for this step.

Reaction sequence 11 (genes listed for only part of it):
1) Sedoheptulose 7-phosphate <=> D-glycero-alpha-D-manno-Heptose 7-phosphate (R09769, EC 5.3.1.28). Catalysed by D-sedoheptulose 7-phosphate isomerase: AYR47_11945.
2) D-glycero-alpha-D-manno-Heptose 7-phosphate => D-glycero-alpha-D-manno-Heptose 1,7-bisphosphate. Reaction R09770. No gene is listed for this step.
3) D-glycero-alpha-D-manno-Heptose 1,7-bisphosphate => D-glycero-alpha-D-manno-Heptose 1-phosphate. D-glycero-alpha-D-manno-Heptose 1,7-bisphosphate + H2O <=> D-glycero-alpha-D-manno-Heptose 1-phosphate + Orthophosphate (R09771, EC 3.1.3.83). Catalysed by D-glycero-D-manno-heptose 1,7-bisphosphate phosphatase: AYR47_07115.
4) D-glycero-alpha-D-manno-Heptose 1-phosphate => GDP-D-glycero-alpha-D-manno-heptose. Reaction R09772. No gene is listed for this step.

Further reactions:
- CDP-4-dehydro-6-deoxy-D-glucose => CDP-4-dehydro-3,6-dideoxy-D-glucose. CDP-4-dehydro-3,6-dideoxy-D-glucose + NAD+ + H2O <=> CDP-4-dehydro-6-deoxy-D-glucose + NADH + H+ (R03391, EC 1.17.1.1). Catalysed by CDP-4-dehydro-6-deoxyglucose reductase, E3: AYR47_05660.
- CDP-4-dehydro-6-deoxy-D-glucose => CDP-4-dehydro-3,6-dideoxy-D-glucose. CDP-4-dehydro-3,6-dideoxy-D-glucose + NADP+ + H2O <=> CDP-4-dehydro-6-deoxy-D-glucose + NADPH + H+ (R03392, EC 1.17.1.1). Catalysed by CDP-4-dehydro-6-deoxyglucose reductase, E3: AYR47_05660.
- UDP-glucose <=> UDP-alpha-D-galactose (R00291, EC 5.1.3.2). Catalysed by UDP-glucose 4-epimerase: AYR47_09615.
- GDP-mannose => GDP-D-mannuronate. GDP-mannose + H2O + 2 NAD+ <=> GDP-D-mannuronate + 2 NADH + 2 H+ (R00880, EC 1.1.1.132). Catalysed by GDP-mannose 6-dehydrogenase: AYR47_12230.
- alpha-D-Glucose 6-phosphate <=> D-Fructose 6-phosphate (R13199, EC 5.3.1.9). Catalysed by glucose-6-phosphate isomerase: AYR47_02110.
- N-Acetyl-D-glucosamine => N-Acetyl-alpha-D-glucosamine 1-phosphate. N-Acetyl-D-glucosamine + ATP <=> N-Acetyl-alpha-D-glucosamine 1-phosphate + ADP (R08968, EC 2.7.1.162, 2.7.1.-). Catalysed by N-acetylmuramate 1-kinase: AYR47_04050.
- D-Fructose => D-Fructose 6-phosphate. ATP + D-Fructose <=> ADP + D-Fructose 6-phosphate (R00760, EC 2.7.1.4). Catalysed by fructokinase: AYR47_21035.

This pathway is Biosynthesis of nucleotide sugars - Pseudomonas azotoformans.
KEGG pathway pazo01250
Class: Pathway map

Modules complete in this genome:
- CMP-KDO biosynthesis, ribulose-5P => CMP-KDO (M00063)
- UDP-Glc biosynthesis, Glc => UDP-Glc (M00549)
- dTDP-L-Rha biosynthesis, Glc-1P => dTDP-L-Rha (M00793)
- UDP-GlcNAc biosynthesis, prokaryotes, Fru-6P => UDP-GlcNAc (M00909)
- UDP-MurNAc biosynthesis, Fru-6P => UDP-MurNAc (M00995)
- GDP-L-Fuc biosynthesis, GDP-Man => GDP-L-Fuc (M01016)
- UDP-MurNAc biosynthesis, anhMurNAc => UDP-MurNAc (M00996)
